ARA (lmarmiesse/TIMViz): -i-S-/i--adenosyl-L-methionine cycle II
Organism: Arabidopsis thaliana
4 reactions and 38 genes.

reaction | equation | compartment | EC | gene rule | PMID
HOMOCYSMET-RXN | 4 H+ + L-homocysteine + 5-methyltetrahydropteroyltri-L-glutamate → L-methionine + tetrahydropteroyl tri-L-glutamate | cytosol | 2.1.1.14 | MS3 or GQT-1534 or GQT-1024 or GQT-1023 or GQT-661 or MS2 or ATMS1 or MS3 or GQT-1534 or GQT-1024 or GQT-1023 or GQT-661 or MS2 or ATMS1 | -
S-ADENMETSYN-RXN | H2O + L-methionine + ATP → diphosphate + S-adenosyl-L-methionine + pI | cytosol | 2.5.1.6 | GQT-3381 or GQT-3382 or GQT-3383 or GQT-3384 or GQT-3544 or GQT-3546 or MAT3 or SAM-2 or GQT-2657 or GQT-2455 or GQT-2249 or GQT-2096 or GQT-1926 or GQT-1925 or GQT-1557 or GQT-820 or GQT-696 or GQT-680 or GQT-333 or GQT-238 or GQT-225 or GQT-199 or GQT-44 or GQT-37 or SAM1 or MTO3 or GQT-3381 or GQT-3382 or GQT-3383 or GQT-3384 or GQT-3544 or GQT-3546 or MAT3 or SAM-2 or GQT-2657 or GQT-2455 or GQT-2249 or GQT-2096 or GQT-1926 or GQT-1925 or GQT-1557 or GQT-820 or GQT-696 or GQT-680 or GQT-333 or GQT-238 or GQT-225 or GQT-199 or GQT-44 or GQT-37 or SAM1 or MTO3 or GQT-3381 or GQT-3382 or GQT-3383 or GQT-3384 or GQT-3544 or GQT-3546 or MAT3 or SAM-2 or GQT-2657 or GQT-2455 or GQT-2249 or GQT-2096 or GQT-1926 or GQT-1925 or GQT-1557 or GQT-820 or GQT-696 or GQT-680 or GQT-333 or GQT-238 or GQT-225 or GQT-199 or GQT-44 or GQT-37 or SAM1 or MTO3 or GQT-3381 or GQT-3382 or GQT-3383 or GQT-3384 or GQT-3544 or GQT-3546 or MAT3 or SAM-2 or GQT-2657 or GQT-2455 or GQT-2249 or GQT-2096 or GQT-1926 or GQT-1925 or GQT-1557 or GQT-820 or GQT-696 or GQT-680 or GQT-333 or GQT-238 or GQT-225 or GQT-199 or GQT-44 or GQT-37 or SAM1 or MTO3 | -
RXN-7605 | Demethylated-methyl-acceptors + S-adenosyl-L-methionine → S-adenosyl-L-homocysteine + Methylated-methyl-acceptors | cytosol | - | - | -
ADENOSYLHOMOCYSTEINASE-RXN | S-adenosyl-L-homocysteine + H2O → L-homocysteine + adenosine | cytosol | 3.3.1.1 | SAHH2 or GQT-1329 or GQT-1328 or GQT-1327 or HOG1 or SAHH2 or GQT-1329 or GQT-1328 or GQT-1327 or HOG1 | -

Genes: MS3, GQT-1534, GQT-1024, GQT-1023, GQT-661, MS2, ATMS1, GQT-3381, GQT-3382, GQT-3383, GQT-3384, GQT-3544, GQT-3546, MAT3, SAM-2, GQT-2657, GQT-2455, GQT-2249, GQT-2096, GQT-1926, GQT-1925, GQT-1557, GQT-820, GQT-696, GQT-680, GQT-333, GQT-238, GQT-225, GQT-199, GQT-44, GQT-37, SAM1, MTO3, SAHH2, GQT-1329, GQT-1328, GQT-1327, HOG1